A KEGG organism pathway
Organism: Staphylococcus aureus 08BA02176 (LA-MRSA) (Prokaryotes > Bacteria > Bacilli > Staphylococcus)
Projected from a reference pathway through KEGG orthologs, so not all of it need apply to this organism.

Reaction sequence 1
Step 1: D-Fructose 6-phosphate => D-Glucosamine 6-phosphate. L-Glutamine + D-Fructose 6-phosphate <=> L-Glutamate + D-Glucosamine 6-phosphate (R00768, EC 2.6.1.16). Catalysed by glutamine---fructose-6-phosphate transaminase (isomerizing): glmS (C248_2183).
Step 2: D-Glucosamine 6-phosphate => alpha-D-Glucosamine 1-phosphate. alpha-D-Glucosamine 1-phosphate <=> D-Glucosamine 6-phosphate (R02060, EC 5.4.2.10). Catalysed by phosphoglucosamine mutase: C248_2189.
Step 3: alpha-D-Glucosamine 1-phosphate => N-Acetyl-alpha-D-glucosamine 1-phosphate. Acetyl-CoA + alpha-D-Glucosamine 1-phosphate <=> CoA + N-Acetyl-alpha-D-glucosamine 1-phosphate (R05332, EC 2.3.1.157). Catalysed by bifunctional UDP-N-acetylglucosamine pyrophosphorylase / glucosamine-1-phosphate N-acetyltransferase: gcaD (C248_0554).
Step 4: N-Acetyl-alpha-D-glucosamine 1-phosphate => UDP-N-acetyl-alpha-D-glucosamine. UTP + N-Acetyl-alpha-D-glucosamine 1-phosphate <=> Diphosphate + UDP-N-acetyl-alpha-D-glucosamine (R00416, EC 2.7.7.23). Catalysed by bifunctional UDP-N-acetylglucosamine pyrophosphorylase / glucosamine-1-phosphate N-acetyltransferase: gcaD.
Step 5: UDP-N-acetyl-alpha-D-glucosamine => UDP-N-acetyl-3-(1-carboxyvinyl)-D-glucosamine. Phosphoenolpyruvate + UDP-N-acetyl-alpha-D-glucosamine <=> UDP-N-acetyl-3-(1-carboxyvinyl)-D-glucosamine + Orthophosphate (R00660, EC 2.5.1.7). Catalysed by UDP-N-acetylglucosamine 1-carboxyvinyltransferase: murA1 (C248_2114), murA2 (C248_2138).
Step 6: UDP-N-acetyl-3-(1-carboxyvinyl)-D-glucosamine => UDP-N-acetylmuramate. UDP-N-acetylmuramate + NAD+ <=> UDP-N-acetyl-3-(1-carboxyvinyl)-D-glucosamine + NADH + H+ (R03191, EC 1.3.1.98). Catalysed by UDP-N-acetylmuramate dehydrogenase: murB (C248_0825). Alternatively: UDP-N-acetylmuramate + NADP+ <=> UDP-N-acetyl-3-(1-carboxyvinyl)-D-glucosamine + NADPH + H+ (R03192, EC 1.3.1.98). Catalysed by UDP-N-acetylmuramate dehydrogenase: murB.

Reaction sequence 2
Step 1: UDP-N-acetyl-alpha-D-glucosamine => UDP-2-acetamido-2,6-dideoxy-beta-L-arabino-hexos-4-ulose. UDP-N-acetyl-alpha-D-glucosamine <=> UDP-2-acetamido-2,6-dideoxy-beta-L-arabino-hexos-4-ulose + H2O (R09697, EC 4.2.1.115). Catalysed by UDP-N-acetylglucosamine 4,6-dehydratase: capE (C248_0142).
Step 2: UDP-2-acetamido-2,6-dideoxy-beta-L-arabino-hexos-4-ulose <=> UDP-2-acetamido-2,6-dideoxy-beta-L-lyxo-4-hexulose (R12553, EC 1.1.1.367). Catalysed by UDP-2-acetamido-2,6-beta-L-arabino-hexul-4-ose reductase: capF (C248_0143).
Step 3: UDP-2-acetamido-2,6-dideoxy-beta-L-lyxo-4-hexulose => UDP-2-acetamido-2,6-dideoxy-beta-L-talose. UDP-2-acetamido-2,6-dideoxy-beta-L-lyxo-4-hexulose + NADPH + H+ <=> UDP-2-acetamido-2,6-dideoxy-beta-L-talose + NADP+ (R12552, EC 1.1.1.367). Catalysed by UDP-2-acetamido-2,6-beta-L-arabino-hexul-4-ose reductase: capF.
Step 4: UDP-2-acetamido-2,6-dideoxy-beta-L-talose <=> UDP-N-acetyl-beta-L-fucosamine (R10676, EC 5.1.3.28). Catalysed by UDP-N-acetyl-L-fucosamine synthase: capG (C248_0144).

Reaction sequence 3
Step 1: alpha-D-Glucose => alpha-D-Glucose 6-phosphate. ATP + alpha-D-Glucose <=> ADP + alpha-D-Glucose 6-phosphate (R01786, EC 2.7.1.2). Catalysed by glucokinase: glkA (C248_1590).
Step 2: alpha-D-Glucose 6-phosphate => D-Glucose 1-phosphate. D-Glucose 1-phosphate <=> alpha-D-Glucose 6-phosphate (R00959, EC 5.4.2.2). Catalysed by phosphoglucomutase: C248_2548.
Step 3: D-Glucose 1-phosphate => UDP-glucose. UTP + D-Glucose 1-phosphate <=> Diphosphate + UDP-glucose (R00289, EC 2.7.7.9). Catalysed by UTP--glucose-1-phosphate uridylyltransferase: gtaB (C248_2551).

Reaction sequence 4
Step 1: UDP-N-acetyl-alpha-D-glucosamine <=> UDP-N-acetyl-D-mannosamine (R00420, EC 5.1.3.14). Catalysed by UDP-N-acetylglucosamine 2-epimerase (non-hydrolysing): capP (C248_0153), mnaA (C248_2125).
Step 2: UDP-N-acetyl-D-mannosamine => UDP-N-acetyl-D-mannosaminouronate. UDP-N-acetyl-D-mannosamine + 2 NAD+ + H2O <=> UDP-N-acetyl-D-mannosaminouronate + 2 NADH + 2 H+ (R03317, EC 1.1.1.336). Catalysed by UDP-N-acetyl-D-mannosaminuronic acid dehydrogenase: capO (C248_0152).

Further reactions
UDP-N-acetyl-alpha-D-glucosamine => UDP-2-acetamido-4-dehydro-2,6-dideoxyglucose. UDP-N-acetyl-alpha-D-glucosamine <=> UDP-2-acetamido-4-dehydro-2,6-dideoxyglucose + H2O (R10266, EC 4.2.1.135). Catalysed by UDP-N-acetylglucosamine 4,6-dehydratase: capD (C248_0141).
D-Fructose 6-phosphate <=> D-Mannose 6-phosphate. D-Mannose 6-phosphate <=> D-Fructose 6-phosphate (R00772, EC 5.3.1.8). Catalysed by mannose-6-phosphate isomerase: C248_2158, pmi (C248_2710).
UDP-glucose <=> UDP-alpha-D-galactose (R00291, EC 5.1.3.2). Catalysed by UDP-glucose 4-epimerase: C248_0117.
alpha-D-Glucose 6-phosphate <=> D-Fructose 6-phosphate (R13199, EC 5.3.1.9). Catalysed by glucose-6-phosphate isomerase: C248_0963.
D-Fructose => D-Fructose 6-phosphate. ATP + D-Fructose <=> ADP + D-Fructose 6-phosphate (R00760, EC 2.7.1.4). Catalysed by fructokinase: C248_2044.

The pathway described above: Biosynthesis of nucleotide sugars - Staphylococcus aureus 08BA02176 (LA-MRSA)
KEGG pathway saub01250
Class: Pathway map

Modules complete in this genome
UDP-Glc biosynthesis, Glc => UDP-Glc (M00549)
UDP-L-FucNAc biosynthesis, UDP-GlcNAc => UDP-L-FucNAc (M00923)
UDP-GlcNAc biosynthesis, prokaryotes, Fru-6P => UDP-GlcNAc (M00909)
UDP-MurNAc biosynthesis, Fru-6P => UDP-MurNAc (M00995)
UDP-ManNAcA biosynthesis, UDP-GlcNAc => UDP-ManNAcA (M01014)
